One subsystem of Path2Models BMID000000141238, a genome-scale metabolic model of Bacillus cereus subsp. cytotoxis (strain NVH 391-98): 29 reactions and 38 genes.
The model assigns no subsystems; reactions are grouped by the KEGG pathway of their KEGG reaction, so a group may be only a fragment of its pathway. Arrows are two-way because the pipeline did not curate directions.

- D-fructofuranose 1,6-bisphosphate(4-) ⇌ D-glyceraldehyde 3-phosphate + glycerone phosphate in the intracellular. D-fructose-1,6-bisphosphate D-glyceraldehyde-3-phosphate-lyase (glycerone-phosphate-forming) (EC 4.1.2.13), encoded by BCER98_RS19435 or MetaCyc_GH2A_3990_MONOMER.
- H2O + NADP(+) + D-glyceraldehyde 3-phosphate ⇌ 2 H(+) + 3-phospho-D-glycerate + NADPH in the intracellular. D-glyceraldehyde 3-phosphate:NADP+ oxidoreductase (EC 1.2.1.9), encoded by BCER98_RS03895 or MetaCyc_GH2A_3378_MONOMER.
- D-glyceraldehyde 3-phosphate + acetaldehyde ⇌ 2-deoxy-D-ribofuranose 5-phosphate(2-) in the intracellular. 2-deoxy-D-ribose-5-phosphate acetaldehyde-lyase (D-glyceraldehyde-3-phosphate-forming) (EC 4.1.2.4), encoded by deoC or MetaCyc_GH2A_1582_MONOMER.
- H(+) + 2-deoxy-D-ribofuranose 5-phosphate(2-) + ADP ⇌ ATP + Deoxyribose in the intracellular. R02750 (EC 2.7.1.15), encoded by rbsK.
- 2-deoxy-alpha-D-ribose 1-phosphate(2-) ⇌ 2-deoxy-D-ribofuranose 5-phosphate(2-) in the intracellular. 2-deoxy-D-ribose 1-phosphate 1,5-phosphomutase (EC 5.4.2.7), encoded by deoB or MetaCyc_GH2A_2894_MONOMER.
- sedoheptulose 7-phosphate(2-) + D-glyceraldehyde 3-phosphate ⇌ D-xylulose 5-phosphate(2-) + D-ribose 5-phosphate in the intracellular. Sedoheptulose-7-phosphate:D-glyceraldehyde-3-phosphate glycolaldehyde transferase (EC 2.2.1.1), encoded by tkt or MetaCyc_GH2A_2445_MONOMER.
- H(+) + AMP + 5-phosphoribosyl diphosphate ⇌ ATP + D-ribose 5-phosphate in the intracellular. ATP:D-ribose-5-phosphate diphosphotransferase (EC 2.7.6.1), encoded by BCER98_RS00280 or MetaCyc_GH2A_57_MONOMER.
- alpha-D-ribose 1-phosphate(2-) ⇌ D-ribose 5-phosphate in the intracellular. D-Ribose 1,5-phosphomutase (EC 5.4.2.2, 5.4.2.7), encoded by deoB or BCER98_RS17860 or MetaCyc_GH2A_2894_MONOMER.
- H(+) + ADP + D-ribose 5-phosphate ⇌ ATP + beta-D-ribose in the intracellular. ATP:D-ribose 5-phosphotransferase (EC 2.7.1.15), encoded by rbsK.
- D-ribulose 5-phosphate(2-) ⇌ D-ribose 5-phosphate in the intracellular. D-ribose-5-phosphate aldose-ketose-isomerase (EC 5.3.1.20, 5.3.1.6), encoded by rpiB or MetaCyc_GH2A_3972_MONOMER.
- D-xylulose 5-phosphate(2-) ⇌ D-ribulose 5-phosphate(2-) in the intracellular. D-Ribulose-5-phosphate 3-epimerase (EC 5.1.3.1), encoded by rpe or MetaCyc_GH2A_2620_MONOMER.
- CO(2) + D-ribulose 5-phosphate(2-) + NADPH ⇌ 6-phosphonatooxy-D-gluconate + NADP(+) in the intracellular. 6-phospho-D-gluconate:NADP+ 2-oxidoreductase (decarboxylating) (EC 1.1.1.-, 1.1.1.44), encoded by gnd or MetaCyc_GH2A_1778_MONOMER or MetaCyc_GH2A_2849_MONOMER.
- H2O + 6-O-phosphono-D-glucono-1,5-lactone ⇌ H(+) + 6-phosphonatooxy-D-gluconate in the intracellular. 6-Phospho-D-glucono-1,5-lactone lactonohydrolase (EC 3.1.1.31), encoded by BCER98_RS12220 or MetaCyc_GH2A_2518_MONOMER.
- H(+) + 6-phosphonatooxy-D-gluconate + ADP ⇌ ATP + D-gluconate in the intracellular. ATP:D-Gluconate 6-phosphotransferase (EC 2.7.1.12), encoded by gntK or MetaCyc_GH2A_1776_MONOMER.
- H(+) + 2-dehydro-D-gluconate + NADPH ⇌ D-gluconate + NADP(+) in the intracellular. D-gluconate:NADP+ 2-oxidoreductase (EC 1.1.1.215), encoded by BCER98_RS17785 or MetaCyc_GH2A_3648_MONOMER.
- H(+) + D-gluconate + FAD ⇌ H(+) + FADH2 + 2-dehydro-D-gluconate in the intracellular. D-Gluconate:(acceptor) 2-oxidoreductase (EC 1.1.99.3), encoded by BCER98_RS17785.
- H2O + D-glucono-1,5-lactone ⇌ H(+) + D-gluconate in the intracellular. D-Glucono-1,5-lactone lactonohydrolase (EC 3.1.1.17), no gene assigned.
- H(+) + D-glucono-1,5-lactone + NADPH ⇌ beta-D-glucose + NADP(+) in the intracellular. beta-D-Glucose:NADP+ 1-oxoreductase (EC 1.1.1.119, 1.1.1.47), encoded by gdh or MetaCyc_GH2A_3240_MONOMER.
- H(+) + NADH(2-) + D-glucono-1,5-lactone ⇌ beta-D-glucose + NAD(+) in the intracellular. beta-D-Glucose:NAD+ 1-oxoreductase (EC 1.1.1.118, 1.1.1.47), encoded by gdh.
- beta-D-glucose + dioxygen ⇌ hydrogen peroxide + D-glucono-1,5-lactone in the intracellular. beta-D-Glucose:oxygen 1-oxidoreductase (EC 1.1.3.4, 1.1.3.5), encoded by gdh.
- H(+) + 6-O-phosphono-D-glucono-1,5-lactone + NADPH ⇌ NADP(+) + beta-D-glucose 6-phosphate(2-) in the intracellular. D-glucose-6-phosphate:NADP+ 1-oxidoreductase (EC 1.1.1.49), no gene assigned.
- alpha-D-glucose 6-phosphate(2-) ⇌ beta-D-glucose 6-phosphate(2-) in the intracellular. alpha-D-Glucose 6-phosphate ketol-isomerase (EC 5.1.3.15, 5.3.1.9), encoded by BCER98_RS17760.
- D-xylulose 5-phosphate(2-) + D-erythrose 4-phosphate(2-) ⇌ D-glyceraldehyde 3-phosphate + beta-D-fructofuranose 6-phosphate(2-) in the intracellular. D-Fructose 6-phosphate:D-glyceraldehyde-3-phosphate glycolaldehyde transferase (EC 2.2.1.1), encoded by tkt or MetaCyc_GH2A_2445_MONOMER.
- D-erythrose 4-phosphate(2-) + beta-D-fructofuranose 6-phosphate(2-) ⇌ sedoheptulose 7-phosphate(2-) + D-glyceraldehyde 3-phosphate in the intracellular. sedoheptulose-7-phosphate:D-glyceraldehyde-3-phosphate glyceronetransferase (EC 2.2.1.2), encoded by fsa or MetaCyc_GH2A_653_MONOMER.
- H2O + acetyl phosphate(2-) + D-glyceraldehyde 3-phosphate ⇌ D-xylulose 5-phosphate(2-) + phosphate in the intracellular. D-Xylulose 5-phosphate D-glyceraldehyde-3-phosphate-lyase (adding phosphate; acetyl-phosphate-forming) (EC 4.1.2.22, 4.1.2.9), no gene assigned.
- H(+) + D-fructofuranose 1,6-bisphosphate(4-) + ADP ⇌ ATP + beta-D-fructofuranose 6-phosphate(2-) in the intracellular. ATP:D-fructose-6-phosphate 1-phosphotransferase (EC 2.7.1.11), encoded by pfkA or glpX or glpX or MetaCyc_GH2A_3393_MONOMER.
- H2O + D-fructofuranose 1,6-bisphosphate(4-) ⇌ beta-D-fructofuranose 6-phosphate(2-) + phosphate in the intracellular. D-Fructose-1,6-bisphosphate 1-phosphohydrolase (EC 3.1.3.11), encoded by glpX or glpX or pfkA or MetaCyc_GH2A_3694_MONOMER or MetaCyc_GH2A_3988_MONOMER.
- beta-D-fructofuranose 6-phosphate(2-) ⇌ alpha-D-glucose 6-phosphate(2-) in the intracellular. alpha-D-Glucose 6-phosphate ketol-isomerase (EC 5.3.1.9), encoded by BCER98_RS17760 or MetaCyc_GH2A_3643_MONOMER.
- H(+) + AMP + D-fructofuranose 1,6-bisphosphate(4-) ⇌ ADP + beta-D-fructofuranose 6-phosphate(2-) in the intracellular. ADP:D-fructose-6-phosphate 1-phosphotransferase (EC 2.7.1.146), encoded by pfkA or glpX or glpX.

Subsystem: Pentose phosphate pathway